One subsystem of phaeogem Phytophthora infestans, a genome-scale metabolic model of Phytophthora infestans: 3 reactions and 7 genes.

1. RXN-16112
   (7Z,10Z,13Z,16Z)-3-oxodocosatetraenoyl-CoA + NADPH + H+ → (3R,7Z,10Z,13Z,16Z)-3-hydroxydocosatetraenoyl-CoA + NADP+  (cytosol)
   Genes: (PITG_00127T0) or (PITG_02369T0 and PITG_02348T0)

2. RXN-16113
   (3R,7Z,10Z,13Z,16Z)-3-hydroxydocosatetraenoyl-CoA → (2E,7Z,10Z,13Z,16Z)-docosapentaenoyl-CoA + H2O  (cytosol)
   Genes: PITG_14831T0

3. RXN-16114
   H+ + (2E,7Z,10Z,13Z,16Z)-docosapentaenoyl-CoA + NADPH → adrenoyl-CoA + NADP+  (cytosol)
   Genes: (PITG_07839T0) or (PITG_04333T0) or (PITG_11526T0)

Subsystem: (4Z,7Z,10Z,13Z,16Z)-docosa-4,7,10,13,16-pentaenoate biosynthesis II (4-desaturase)